One subsystem of Path2Models BMID000000142766, a genome-scale metabolic model of Pseudomonas fluorescens A506: 18 reactions and 27 genes.
The model assigns no subsystems; reactions are grouped by the KEGG pathway of their KEGG reaction, so a group may be only a fragment of its pathway. Arrows are two-way because the pipeline did not curate directions.

reaction | equation | compartment | EC | gene rule | PMID
Phenylacetate:CoA ligase | diphosphate(3-) + AMP + phenylacetyl-CoA(4-) <-> CoA + ATP + phenylacetate | intracellular | 6.2.1.-, 6.2.1.30 | PflA506_1335 | -
Phenylacetaldehyde:NAD+ oxidoreductase | H2O + phenylacetaldehyde + NAD(+) <-> 2 H(+) + NADH(2-) + phenylacetate | intracellular | 1.2.1.39, 1.2.1.5 | PflA506_3415 | -
trans-cinnamate,NADH:oxygen oxidoreductase (2,3-hydroxylating) | H(+) + NADH(2-) + dioxygen + (2E)-3-phenylprop-2-enoate <-> (2E)-3-(cis-5,6-dihydroxycyclohexa-1,3-dien-1-yl)prop-2-enoate + NAD(+) | intracellular | 1.14.12.19 | PflA506_2266 | -
3-phenylpropanoate,NADH:oxygen oxidoreductase (2,3-hydroxylating) | H(+) + NADH(2-) + 3-phenylpropionate + dioxygen <-> 3-(cis-5,6-dihydroxycyclohexa-1,3-dienyl)propanoate + NAD(+) | intracellular | 1.14.12.19 | PflA506_2266 | -
(S)-3-hydroxyacyl-CoA:NAD+ oxidoreductase | H(+) + NADH(2-) + 3-oxoadipyl-CoA(5-) <-> 3-hydroxyadipyl-CoA + NAD(+) | intracellular | 1.1.1.157, 1.1.1.35 | PflA506_4971 or PflA506_1567 or PflA506_3966 | -
(3S)-3-hydroxyacyl-CoA hydro-lyase | H2O + 2,3-didehydroadipoyl-CoA <-> 3-hydroxyadipyl-CoA | intracellular | 4.2.1.17 | PflA506_2695 or PflA506_2918 or PflA506_3962 or PflA506_1567 or PflA506_3966 | -
L-phenylalanine:NAD+ oxidoreductase (deaminating) | H2O + NAD(+) + L-phenylalanine <-> H(+) + NADH(2-) + NH4(+) + keto-phenylpyruvate | intracellular | 1.4.1.20, 1.4.1.9 | PflA506_0884 or PflA506_1698 or PflA506_3522 or PflA506_3766 or PflA506_4424 or PflA506_4619 | -
D-phenylalanine:acceptor oxidoreductase (deaminating) | H2O + D-phenylalanine zwitterion + an oxidized electron acceptor <-> NH4(+) + keto-phenylpyruvate + AH2 | intracellular | 1.4.99.1 | PflA506_2821 or PflA506_5030 or PflA506_5252 | -
2-phenylacetamide amidohydrolase | H(+) + H2O + 2-phenylacetamide <-> H(+) + NH4(+) + phenylacetate | intracellular | 3.5.1.4 | PflA506_1354 or PflA506_2896 or PflA506_4094 | -
L-Phenylalanine:oxygen oxidoreductase (deaminating) | H2O + dioxygen + L-phenylalanine <-> NH4(+) + keto-phenylpyruvate + hydrogen peroxide | intracellular | 1.4.3.2 | PflA506_0884 or PflA506_1698 or PflA506_3522 or PflA506_3766 or PflA506_4424 or PflA506_4619 | -
Phenylpyruvate:oxygen oxidoreductase (hydroxylating,decarboxylating) | CO(2) + (2-hydroxyphenyl)acetate <-> keto-phenylpyruvate + dioxygen | intracellular | 1.13.11.27 | PflA506_2727 or PflA506_4653 | -
L-Phenylalanine,tetrahydrobiopterin:oxygen oxidoreductase (4-hydroxylating) | 5,6,7,8-tetrahydrobiopterin + dioxygen + L-phenylalanine <-> H2O + D-erythro-7,8-dihydrobiopterin + L-tyrosine zwitterion | intracellular | 1.14.16.1 | PflA506_3764 | -
L-Phenylalanine:2-oxoglutarate aminotransferase | 2-oxoglutarate + L-phenylalanine <-> keto-phenylpyruvate + L-glutamate | intracellular | 2.6.1.1, 2.6.1.24, 2.6.1.42, 2.6.1.5, 2.6.1.57, 2.6.1.58, 2.6.1.60, 2.6.1.7, 2.6.1.9 | PflA506_3522 or PflA506_3766 or PflA506_0884 or PflA506_1698 or PflA506_4424 or PflA506_4619 | -
L-phenylalanine:pyruvate aminotransferase | pyruvate + L-phenylalanine <-> keto-phenylpyruvate + L-alanine zwitterion | intracellular | 2.6.1.58 | PflA506_0884 or PflA506_1698 or PflA506_3522 or PflA506_3766 or PflA506_4424 or PflA506_4619 | -
Aldehyde:NADP+ oxidoreductase | H2O + phenylacetaldehyde + NADP(+) <-> H(+) + H(+) + phenylacetate + NADPH | intracellular | 1.2.1.39, 1.2.1.5 | PflA506_3415 | -
L-phenylalanine carboxy-lyase (phenylethylamine-forming) | H(+) + L-phenylalanine <-> CO(2) + phenylethylamine | intracellular | 4.1.1.28, 4.1.1.53 | PflA506_1055 | -
N-Benzoylglycine amidohydrolase | benzoate + glycine <-> N-benzoylglycine + H2O | intracellular | 3.5.1.32 | PflA506_1352 | -
Succinyl-CoA:acetyl-CoA C-acyltransferase | CoA + 3-oxoadipyl-CoA(5-) <-> acetyl-CoA(4-) + succinyl-CoA(5-) | intracellular | 2.3.1.-, 2.3.1.16, 2.3.1.174 | PflA506_1322 | -

Subsystem: Phenylalanine metabolism